# Cardiolipin Biosynthesis CL(16:0/20:4(5Z,8Z,11Z,14Z)/22:5(7Z,10Z,13Z,16Z,19Z)/22:5(7Z,10Z,13Z,16Z,19Z)) (SMP0027342, PW028219)

Organism: Homo sapiens
Category: Metabolite Pathway / Metabolic

## Summary
Cardiolipin (CL) is an important component of the inner mitochondrial membrane where it constitutes about 20% of the total lipid composition. It is essential for the optimal function of numerous enzymes that are involved in mitochondrial energy metabolism. (Wikipedia) Cardiolipin biosynthesis occurs mainly in the mitochondria, but there also exists an alternative synthesis route for CDP-diacylglycerol that takes place in the endoplasmic reticulum. This second route may supplement this pathway. All membrane-localized enzymes are coloured dark green in the image. First, dihydroxyacetone phosphate (or glycerone phosphate) from glycolysis is used by the cytosolic enzyme glycerol-3-phosphate dehydrogenase [NAD(+)] to synthesize sn-glycerol 3-phosphate. Second, the mitochondrial outer membrane enzyme glycerol-3-phosphate acyltransferase esterifies an acyl-group to the sn-1 position of sn-glycerol 3-phosphate to form 1-acyl-sn-glycerol 3-phosphate (lysophosphatidic acid or LPA). Third, the enzyme 1-acyl-sn-glycerol-3-phosphate acyltransferase converts LPA into phosphatidic acid (PA or 1,2-diacyl-sn-glycerol 3-phosphate) by esterifying an acyl-group to the sn-2 position of the glycerol backbone. PA is then transferred to the inner mitochondrial membrane to continue cardiolipin synthesis. Fourth, magnesium-dependent phosphatidate cytidylyltransferase catalyzes the conversion of PA into CDP-diacylglycerol. Fifth, CDP-diacylglycerol--glycerol-3-phosphate 3-phosphatidyltransferase synthesizes phosphatidylglycerophosphate (PGP). Sixth, phosphatidylglycerophosphatase and protein-tyrosine phosphatase dephosphorylates PGP to form phosphatidylglycerol (PG). Last, cardiolipin synthase catalyzes the synthesis of cardiolipin by transferring a phosphatidyl group from a second CDP-diacylglycerol to PG. It requires a divalent metal cation cofactor.

## Reactions
1. NADH + Dihydroxyacetone phosphate + Hydrogen Ion => NAD + Glycerol 3-phosphate; catalysed by Glycerol-3-phosphate dehydrogenase [NAD(+)], cytoplasmic (GPD1)
2. Palmityl-CoA + Glycerol 3-phosphate => Coenzyme A + LPA(16:0/0:0); catalysed by Glycerol-3-phosphate acyltransferase 1, mitochondrial (GPAM)
3. Arachidonyl-CoA + LPA(16:0/0:0) => Coenzyme A + PA(16:0/20:4(5Z,8Z,11Z,14Z)); catalysed by 1-acyl-sn-glycerol-3-phosphate acyltransferase epsilon (AGPAT5)
4. Cytidine triphosphate + PA(16:0/20:4(5Z,8Z,11Z,14Z)) => CDP-DG(16:0/20:4(5Z,8Z,11Z,14Z)) + Pyrophosphate; catalysed by Phosphatidate cytidylyltransferase 2 (CDS2); EC 2.7.7.41
5. CDP-DG(16:0/20:4(5Z,8Z,11Z,14Z)) + Glycerol 3-phosphate => Cytidine monophosphate + PGP(16:0/20:4(5Z,8Z,11Z,14Z)); catalysed by CDP-diacylglycerol--glycerol-3-phosphate 3-phosphatidyltransferase, mitochondrial (PGS1); EC 2.7.8.5
6. Water + PGP(16:0/20:4(5Z,8Z,11Z,14Z)) => PG(16:0/20:4(5Z,8Z,11Z,14Z)) + Phosphate; catalysed by Phosphatidylglycerophosphatase and protein-tyrosine phosphatase 1 (PTPMT1)
7. PG(16:0/20:4(5Z,8Z,11Z,14Z)) + CDP-DG(22:5(7Z,10Z,13Z,16Z,19Z)/22:5(7Z,10Z,13Z,16Z,19Z)) => Cytidine monophosphate + CL(16:0/20:4(5Z,8Z,11Z,14Z)/22:5(7Z,10Z,13Z,16Z,19Z)/22:5(7Z,10Z,13Z,16Z,19Z)); catalysed by Cardiolipin synthase (CRLS1)

## Linked pathways
Glycolysis via Dihydroxyacetone phosphate

## Proteins
Phosphatidate cytidylyltransferase 2 (CDS2, O95674); Cardiolipin synthase (CRLS1, Q9UJA2); CDP-diacylglycerol--glycerol-3-phosphate 3-phosphatidyltransferase, mitochondrial (PGS1, Q32NB8); Glycerol-3-phosphate acyltransferase 1, mitochondrial (GPAM, Q9HCL2); Glycerol-3-phosphate dehydrogenase [NAD(+)], cytoplasmic (GPD1, P21695); Phosphatidylglycerophosphatase and protein-tyrosine phosphatase 1 (PTPMT1, Q8WUK0); 1-acyl-sn-glycerol-3-phosphate acyltransferase epsilon (AGPAT5, Q9NUQ2)

## Metabolites
Arachidonyl-CoA; CDP-DG(16:0/20:4(5Z,8Z,11Z,14Z)); CDP-DG(22:5(7Z,10Z,13Z,16Z,19Z)/22:5(7Z,10Z,13Z,16Z,19Z)); CL(16:0/20:4(5Z,8Z,11Z,14Z)/22:5(7Z,10Z,13Z,16Z,19Z)/22:5(7Z,10Z,13Z,16Z,19Z)); Coenzyme A; Cytidine monophosphate; Cytidine triphosphate; Dihydroxyacetone phosphate; Glycerol 3-phosphate; Hydrogen Ion; LPA(16:0/0:0); NAD; NADH; PA(16:0/20:4(5Z,8Z,11Z,14Z)); PG(16:0/20:4(5Z,8Z,11Z,14Z)); PGP(16:0/20:4(5Z,8Z,11Z,14Z)); Palmityl-CoA; Phosphate; Pyrophosphate; Water

## References
PMID 16678169, PMID 21173190, PMID 22409430, PMID 18238778, PMID 16460752, PMID 24549054, PMID 7772607, PMID 14702039, PMID 17974005